Pentose phosphate pathway in Bacillus vallismortis DV1-F-3
Subsystem of AGORA 1.03 Bacillus vallismortis DV1-F-3, a genome-scale metabolic model of Bacillus vallismortis DV1-F-3. It holds 26 reactions and 28 genes.

1. 5-dehydro-D-gluconate reductase, EC 1.1.1, 1.1.1.69
   5-Dehydro-D-gluconate + H+ + NADPH ⇌ D-gluconate + NADP+  (cytosol)
   Genes: g.23549.CDS.299

2. D-Glucono-1,5-lactone lactonohydrolase
   Gluconolactone + H2O ⇌ D-gluconate + H+  (cytosol)
   Genes: 1051502.3.peg.2648

3. Deoxyribokinase, EC 2.7.1.15
   ATP + 2-deoxy-D-ribose → 2-deoxy-D-ribose 5-phosphate(2-) + ADP + H+  (cytosol)
   Genes: g.23549.CDS.1183

4. 2-Deoxy-D-Ribose 1-Phosphate 1, 5-Phosphomutase Ec:5.4.2.7
   2-Deoxy-D-ribose 1-phosphate ⇌ 2-deoxy-D-ribose 5-phosphate(2-)  (cytosol)
   Genes: g.23549.CDS.348 or g.23549.CDS.4223

5. 2-dehydro-3-deoxy-D-gluconate-6-phosphate
   2-Dehydro-3-deoxy-D-gluconate 6-phosphate ⇌ Glyceraldehyde 3-phosphate + pyruvate  (cytosol)
   Genes: 1051502.3.peg.264

6. Transaldolase, EC 2.2.1.2
   Glyceraldehyde 3-phosphate + Sedoheptulose 7-phosphate ⇌ D-Erythrose 4-phosphate + D-Fructose 6-phosphate  (cytosol)
   Genes: 1051502.3.peg.1405

7. Sedoheptulose 1,7-bisphosphate D-glyceraldehyde-3-phosphate-lyase, EC 4.1.2, 4.1.2.13
   Sedoheptulose 1,7-bisphosphate ⇌ Dihydroxyacetone phosphate + D-Erythrose 4-phosphate  (cytosol)
   Genes: g.23549.CDS.1595

8. Transketolase, EC 2.2.1.1
   D-Erythrose 4-phosphate + D-xylulose 5-phosphate(2-) ⇌ D-Fructose 6-phosphate + Glyceraldehyde 3-phosphate  (cytosol)
   Genes: 1051502.3.peg.3309 or 1051502.3.peg.3310

9. Transketolase, EC 2.2.1.1
   alpha-D-Ribose 5-phosphate + D-xylulose 5-phosphate(2-) ⇌ Glyceraldehyde 3-phosphate + Sedoheptulose 7-phosphate  (cytosol)
   Genes: 1051502.3.peg.3309 or 1051502.3.peg.3310

10. ATPSedoheptulose 7-phosphate 1-phosphotransferase, EC 2.7.1, 2.7.1.11
   ATP + Sedoheptulose 7-phosphate → ADP + H+ + Sedoheptulose 1,7-bisphosphate  (cytosol)
   Genes: g.23549.CDS.2302 or (g.23549.CDS.2347 or g.23549.CDS.2724)

11. beta-D-Glucose-6-phosphateNADP+ 1-oxoreductase, EC 1.1.1.363, 1.1.1.49
   beta-D-glucose 6-phosphate + NADP+ ⇌ 6-phospho-D-glucono-1,5-lactone + H+ + NADPH  (cytosol)
   Genes: 1051502.3.peg.692

12. Glucose 6-Phosphate Dehydrogenase, EC 1.1.1.363, 1.1.1.49
   D-Glucose 6-phosphate + NADP+ ⇌ 6-phospho-D-glucono-1,5-lactone + H+ + NADPH  (cytosol)
   Genes: 1051502.3.peg.692

13. 6-Phosphogluconolactonase, EC 3.1.1.31
   6-phospho-D-glucono-1,5-lactone + H2O → 6-Phospho-D-gluconate + H+  (cytosol)
   Genes: 1051502.3.peg.3073

14. Phosphogluconate Dehydrogenase, EC 1.1.1.351, 1.1.1.44
   6-Phospho-D-gluconate + NADP+ → CO2 + NADPH + D-ribulose 5-phosphate(2-)  (cytosol)
   Genes: 1051502.3.peg.3407 or 1051502.3.peg.690

15. Ribulose 5-Phosphate 3-Epimerase, EC 5.1.3.1
   D-ribulose 5-phosphate(2-) ⇌ D-xylulose 5-phosphate(2-)  (cytosol)
   Genes: g.23549.CDS.460 or g.23549.CDS.945

16. Ribose-5-Phosphate Isomerase, EC 5.3.1.6
   alpha-D-Ribose 5-phosphate ⇌ D-ribulose 5-phosphate(2-)  (cytosol)
   Genes: 1051502.3.peg.1382

17. phosphogluconate dehydrogenase, NAD-dependent
   6-Phospho-D-gluconate + NAD+ → CO2 + NADH + D-ribulose 5-phosphate(2-)  (cytosol)
   Genes: g.23549.CDS.438 or g.23549.CDS.3439

18. beta-D-Glucose:NAD+ 1-oxoreductase
   beta D-glucose + NAD+ ⇌ Gluconolactone + H+ + NADH  (cytosol)
   Genes: 1051502.3.peg.3512 or 1051502.3.peg.4126

19. beta-D-Glucose:NADP+ 1-oxoreductase
   beta D-glucose + NADP+ ⇌ Gluconolactone + H+ + NADPH  (cytosol)
   Genes: 1051502.3.peg.3512 or 1051502.3.peg.4126

20. Phosphopentomutase, EC 5.4.2, 5.4.2.2, 5.4.2.7
   alpha-D-Ribose 1-phosphate ⇌ alpha-D-Ribose 5-phosphate  (cytosol)
   Genes: g.23549.CDS.348 or g.23549.CDS.4223

21. Phosphoribosylpyrophosphate Synthetase, EC 2.7.6.1
   ATP + alpha-D-Ribose 5-phosphate ⇌ AMP + H+ + 5-Phospho-alpha-D-ribose 1-diphosphate  (cytosol)
   Genes: unknown gene

22. Ribokinase, EC 2.7.1.15
   ATP + D-ribose → ADP + H+ + alpha-D-Ribose 5-phosphate  (cytosol)
   Genes: g.23549.CDS.1183

23. D-Ribulokinase
   ATP + D-ribulose → ADP + H+ + D-ribulose 5-phosphate(2-)  (cytosol)
   Genes: g.23549.CDS.2459 or g.23549.CDS.2822

24. L-ribulokinase (L-ribulose), EC 2.7.1.16
   ATP + L-Ribulose → ADP + H+ + L-Ribulose 5-phosphate  (cytosol)
   Genes: g.23549.CDS.2459 or g.23549.CDS.2822

25. Xylitol Dehydrogenase (D-Xyulose-Forming)
   NAD+ + xylitol ⇌ H+ + NADH + D-xylulose  (cytosol)
   Genes: g.23549.CDS.1635

26. Xylulokinase, EC 2.7.1.17
   ATP + D-xylulose → ADP + H+ + D-xylulose 5-phosphate(2-)  (cytosol)
   Genes: g.23549.CDS.3298